AGORA2 Escherichia coli P0299438 3: Glycerophospholipid metabolism (part 1 of 2)
Organism: Escherichia coli P0299438 3
190 reactions and 28 genes.

- 14-methyl-hexa-decanoyl-ACP + CoA ⇌ acyl carrier protein + fa12coa,Anteiso-C17:0 CoA Anteisoheptadecanoyl-CoA in the cytosol. 14-methyl-hexa-decanoyl-ACP[acyl-carrier-protein] transferase (EC 2.3.1.180), encoded by ECP02994383_RS05845.
- 2-methylbutanoyl-CoA(4-) + acyl carrier protein ⇌ 2-methylbutanoyl-ACP,2-methylbutyryl-ACP + CoA in the cytosol. 2-methylbutanoyl-CoA[acyl-carrier-protein] transferase (EC 2.3.1.180), encoded by ECP02994383_RS05845.
- 12-methyl-tetra-decanoyl-ACP + CoA ⇌ acyl carrier protein + fa4coa,Anteiso-C15:0 CoA Anteisopentadecanoyl-CoA in the cytosol. 12-methyl-tetra-decanoyl-ACP[acyl-carrier-protein] transferase (EC 2.3.1.180), encoded by ECP02994383_RS05845.
- acyl carrier protein + isobutyryl-CoA(4-) ⇌ 2-methylpropionyl-ACP,isobutyryl-ACP + CoA in the cytosol. 2-methylpropionyl-CoA[acyl-carrier-protein] transferase (EC 2.3.1.180), encoded by ECP02994383_RS05845.
- 14-methyl-pentadecanoyl-ACP + CoA ⇌ acyl carrier protein + fa6coa,Iso-C16:0 CoA Isohexadecanoyl-CoA in the cytosol. 14-methyl-pentadecanoyl-ACP[acyl-carrier-protein] transferase (EC 2.3.1.180), encoded by ECP02994383_RS05845.
- 15-methyl-hexa-decanoyl-ACP + CoA ⇌ acyl carrier protein + fa11coa, Iso-C17:0 CoA Isoheptadecanoyl-CoA in the cytosol. 15-methyl-hexa-decanoyl-ACP[acyl-carrier-protein] transferase (EC 2.3.1.180), encoded by ECP02994383_RS05845.
- 13-methyl-tetra-decanoyl-ACP + CoA ⇌ acyl carrier protein + fa3coa,Iso-C15:0 CoA Isopentadecanoyl-CoA in the cytosol. 13-methyl-tetra-decanoyl-ACP[acyl-carrier-protein] transferase (EC 2.3.1.180), encoded by ECP02994383_RS05845.
- 12-methyl-tridecanoyl-ACP + CoA ⇌ acyl carrier protein + fa1coa,Iso-C14:0 CoA Isotetradecanoyl-CoA in the cytosol. 12-methyl-tridecanoyl-ACP[acyl-carrier-protein] transferase (EC 2.3.1.180), encoded by ECP02994383_RS05845.
- acyl carrier protein + Isovaleryl-CoA ⇌ 3-methylbutanoyl-ACP,isovaleryl-ACP + CoA in the cytosol. 3-methylbutanoyl-CoA[acyl-carrier-protein] transferase (EC 2.3.1.180), encoded by ECP02994383_RS05845.
- CoA + Palmitoyl-ACP (n-C16:0ACP) ⇌ acyl carrier protein + Palmitoyl-CoA (n-C16:0CoA) in the cytosol. hexadecanoyl-ACP[acyl-carrier-protein] transferase (EC 2.3.1.180), encoded by ECP02994383_RS05845.
- CoA + Octadecanoyl-ACP (n-C18:0ACP) ⇌ acyl carrier protein + Stearoyl-CoA (n-C18:0CoA) in the cytosol. stearyl-ACP[acyl-carrier-protein] transferase (EC 2.3.1.180), encoded by ECP02994383_RS05845.
- CoA + Myristoyl-ACP (n-C14:0ACP) ⇌ acyl carrier protein + Tetradecanoyl-CoA (n-C14:0CoA) in the cytosol. tetradecanoyl-ACP[acyl-carrier-protein] transferase (EC 2.3.1.180), encoded by ECP02994383_RS05845.
- 1-tetradecanoyl-sn-glycerol 3-phosphate + Tetradecanoyl-CoA (n-C14:0CoA) → CoA + 1,2-ditetradecanoyl-sn-glycerol 3-phosphate in the cytosol. myristoyl-1-acylglycerol-3-phosphate O-acyltransferase (EC 2.3.1.51), encoded by ECP02994383_RS17430.
- CTP + H+ + 1,2-ditetradecanoyl-sn-glycerol 3-phosphate → CDP-1,2-ditetradecanoylglycerol + Diphosphate in the cytosol. CDP-diacylglycerol synthetase (n-C14:0) (EC 2.7.7.41), encoded by ECP02994383_RS07630 or ECP02994383_RS00870.
- CDP-1,2-ditetradecanoylglycerol + H2O → CMP + 2 H+ + 1,2-ditetradecanoyl-sn-glycerol 3-phosphate in the cytosol. CDP-Diacylglycerol pyrophostatase (n-C14:0) (EC 3.6.1.26), encoded by ECP02994383_RS22185.
- CDP-1,2-ditetradecanoylglycerol + Glycerol 3-phosphate → CMP + H+ + Phosphatidylglycerophosphate (ditetradecanoyl, n-C14:0) in the cytosol. Phosphatidylglycerol synthase (n-C14:0) (EC 2.7.8.5), encoded by ECP02994383_RS10755 or ECP02994383_RS07625.
- H2O + Phosphatidylglycerophosphate (ditetradecanoyl, n-C14:0) → Phosphatidylglycerol (ditetradecanoyl, n-C14:0) + phosphate in the cytosol. phosphatidylglycerol phosphate phosphatase (n-C14:0) (EC 3.1.3.27), encoded by ECP02994383_RS02215 or ECP02994383_RS07110.
- 2 Phosphatidylglycerol (ditetradecanoyl, n-C14:0) ⇌ cardiolipin (tetratetradecanoyl, n-C14:0) + Glycerol in the cytosol. myristoyl-cardiolipin synthase (EC 2.7.8.-), encoded by ECP02994383_RS04265 or ECP02994383_RS06805.
- 2 Phosphatidylglycerol (dihexadecanoyl, n-C16:0) ⇌ cardiolipin (tetrahexadecanoyl, n-C16:0) + Glycerol in the cytosol. palmitoyl-cardiolipin synthase (EC 2.7.8.-), encoded by ECP02994383_RS04265 or ECP02994383_RS06805.
- 2 Phosphatidylglycerol (dioctadecanoyl, n-C18:0) ⇌ cardiolipin (tetraoctadecanoyl, n-C18:0) + Glycerol in the cytosol. stearoyl-cardiolipin synthase (EC 2.7.8.-), encoded by ECP02994383_RS04265 or ECP02994383_RS06805.
- 2 Phosphatidylglycerol (12-methyl-tetradecanoyl, anteiso-C15) ⇌ cardiolipin (12-methyl-tetradecanoyl, anteiso-C15) + Glycerol in the cytosol. anteisopentadecanoyl-cardiolipin synthase (EC 2.7.8.-), encoded by ECP02994383_RS04265 or ECP02994383_RS06805.
- 2 Phosphatidylglycerol (14-methyl-hexadecanoyl, anteiso-C17) ⇌ cardiolipin (14-methyl-hexadecanoyl, anteiso-C17) + Glycerol in the cytosol. anteisoheptadecanoyl-cardiolipin synthase (EC 2.7.8.-), encoded by ECP02994383_RS04265 or ECP02994383_RS06805.
- 2 Phosphatidylglycerol (12-methyltridecanoyl, iso-C14) ⇌ cardiolipin (12-methyl-tridecanoyl, iso-C14) + Glycerol in the cytosol. isotetradecanoyl-cardiolipin synthase (EC 2.7.8.-), encoded by ECP02994383_RS04265 or ECP02994383_RS06805.
- 2 Phosphatidylglycerol (13-methyltetradecanoyl, iso-C15) ⇌ cardiolipin (13-methyl-tetradecanoyl, iso-C15) + Glycerol in the cytosol. isopentadecanoyl-cardiolipin synthase (EC 2.7.8.-), encoded by ECP02994383_RS06805 or ECP02994383_RS04265.
- 2 Phosphatidylglycerol (14-methylpentadecanoyl, iso-C16) ⇌ cardiolipin (14-methyl-pentadecanoyl, iso-C16) + Glycerol in the cytosol. isohexadecanoyl-cardiolipin synthase (EC 2.7.8.-), encoded by ECP02994383_RS06805 or ECP02994383_RS04265.
- 2 Phosphatidylglycerol (15-methyl-hexadecanoyl, iso-C17) ⇌ cardiolipin (15-methyl-hexadecanoyl, iso-C17) + Glycerol in the cytosol. isoheptadecanoyl-cardiolipin synthase (EC 2.7.8.-), encoded by ECP02994383_RS06805 or ECP02994383_RS04265.
- Glycerol + NAD+ → glycerone + H+ + NADH in the cytosol. Glycerol dehydrogenase (EC 1.1.1.6), encoded by ECP02994383_RS02735 or ECP02994383_RS22370.
- ATP + Glycerol → ADP + Glycerol 3-phosphate + H+ in the cytosol. Glycerol Kinase (EC 2.7.1.30), encoded by ECP02994383_RS22225.
- Dodecanoyl-ACP (n-C12:0ACP) + Glycerol 3-phosphate → 1-acyl-sn-glycerol 3-phosphate(2-) + acyl carrier protein in the cytosol. glycerol-3-phosphate acyltransferase (C12:0) (EC 2.3.1.15), encoded by ECP02994383_RS23115 or (ECP02994383_RS05835 and ECP02994383_RS17630).
- 1-acyl-sn-glycerol 3-phosphate(2-) + Dodecanoyl-ACP (n-C12:0ACP) → acyl carrier protein + 1,2-didodecanoyl-sn-glycerol 3-phosphate in the cytosol. 1-tetradecanoyl-sn-glycerol 3-phosphate O-acyltransferase (n-C12:0) (EC 2.3.1.51), encoded by ECP02994383_RS17430.
- CTP + H+ + 1,2-didodecanoyl-sn-glycerol 3-phosphate → CDP-1,2-didodecanoylglycerol + Diphosphate in the cytosol. CDP-diacylglycerol synthetase (n-C12:0) (EC 2.7.7.41), encoded by ECP02994383_RS07630 or ECP02994383_RS00870.
- CDP-1,2-didodecanoylglycerol + H2O → CMP + 2 H+ + 1,2-didodecanoyl-sn-glycerol 3-phosphate in the cytosol. CDP-Diacylglycerol pyrophostatase (n-C12:0) (EC 3.6.1.26), encoded by ECP02994383_RS22185.
- CDP-1,2-didodecanoylglycerol + Glycerol 3-phosphate → CMP + H+ + Phosphatidylglycerophosphate (didodecanoyl, n-C12:0) in the cytosol. Phosphatidylglycerol synthase (n-C12:0) (EC 2.7.8.5), encoded by ECP02994383_RS10755 or ECP02994383_RS07625.
- H2O + Phosphatidylglycerophosphate (didodecanoyl, n-C12:0) → Phosphatidylglycerol (didodecanoyl, n-C12:0) + phosphate in the cytosol. phosphatidylglycerol phosphate phosphatase (n-C14:0) (EC 3.1.3.27), encoded by ECP02994383_RS02215 or ECP02994383_RS07110.
- CDP-1,2-didodecanoylglycerol + L-serine → CMP + H+ + phosphatidylserine (didodecanoyl, n-C12:0) in the cytosol. Phosphatidylserine syntase (n-C12:0) (EC 2.7.8.8), encoded by ECP02994383_RS14720.
- H+ + phosphatidylserine (didodecanoyl, n-C12:0) → CO2 + phosphatidylethanolamine (didodecanoyl, n-C12:0) in the cytosol. Phosphatidylserine decarboxylase (n-C12:0) (EC 4.1.1.65), encoded by ECP02994383_RS09830.
- 1-acyl-sn-glycerol 3-phosphate(2-) + H2O → laurate + Glycerol 3-phosphate + H+ in the cytosol. Lysophospholipase L1 (2-acylglycerophosphotidate, n-C12:0) (EC 3.1.1.5), encoded by ECP02994383_RS21480.
- Glycerol 3-phosphate + Myristoyl-ACP (n-C14:0ACP) → 1-tetradecanoyl-sn-glycerol 3-phosphate + acyl carrier protein in the cytosol. glycerol-3-phosphate acyltransferase (C14:0) (EC 2.3.1.15), encoded by ECP02994383_RS23115 or (ECP02994383_RS05835 and ECP02994383_RS17630).
- 1-tetradecanoyl-sn-glycerol 3-phosphate + Myristoyl-ACP (n-C14:0ACP) → acyl carrier protein + 1,2-ditetradecanoyl-sn-glycerol 3-phosphate in the cytosol. 1-tetradecanoyl-sn-glycerol 3-phosphate O-acyltransferase (n-C14:0) (EC 2.3.1.51), encoded by ECP02994383_RS17430.
- 1-tetradecanoyl-sn-glycerol 3-phosphate + H2O → Glycerol 3-phosphate + H+ + tetradecanoate (n-C14:0) in the cytosol. Lysophospholipase L1 (2-acylglycerophosphotidate, n-C14:0) (EC 3.1.1.5), encoded by ECP02994383_RS21480.
- Glycerol 3-phosphate + cis-tetradec-7-enoyl-[acyl-carrier protein] (n-C14:1) → 1-tetradec-7-enoyl-sn-glycerol 3-phosphate + acyl carrier protein in the cytosol. glycerol-3-phosphate acyltransferase (C14:1) (EC 2.3.1.15), encoded by ECP02994383_RS23115 or (ECP02994383_RS05835 and ECP02994383_RS17630).
- 1-tetradec-7-enoyl-sn-glycerol 3-phosphate + cis-tetradec-7-enoyl-[acyl-carrier protein] (n-C14:1) → acyl carrier protein + 1,2-ditetradec-7-enoyl-sn-glycerol 3-phosphate in the cytosol. 1-tetradec-7-enoyl-sn-glycerol 3-phosphate O-acyltransferase (n-C14:1) (EC 2.3.1.51), encoded by ECP02994383_RS17430.
- CTP + H+ + 1,2-ditetradec-7-enoyl-sn-glycerol 3-phosphate → CDP-1,2-ditetradec-7-enoylglycerol + Diphosphate in the cytosol. CDP-diacylglycerol synthetase (n-C14:1) (EC 2.7.7.41), encoded by ECP02994383_RS00870 or ECP02994383_RS07630.
- CDP-1,2-ditetradec-7-enoylglycerol + H2O → CMP + 2 H+ + 1,2-ditetradec-7-enoyl-sn-glycerol 3-phosphate in the cytosol. CDP-Diacylglycerol pyrophostatase (n-C14:1) (EC 3.6.1.26), encoded by ECP02994383_RS22185.
- CDP-1,2-ditetradec-7-enoylglycerol + Glycerol 3-phosphate → CMP + H+ + Phosphatidylglycerophosphate (ditetradec-7-enoyl, n-C14:1) in the cytosol. Phosphatidylglycerol synthase (n-C14:1) (EC 2.7.8.5), encoded by ECP02994383_RS10755 or ECP02994383_RS07625.
- H2O + Phosphatidylglycerophosphate (ditetradec-7-enoyl, n-C14:1) → Phosphatidylglycerol (ditetradec-7-enoyl, n-C14:1) + phosphate in the cytosol. phosphatidylglycerol phosphate phosphatase (n-C14:1) (EC 3.1.3.27), encoded by ECP02994383_RS02215 or ECP02994383_RS07110.
- CDP-1,2-ditetradec-7-enoylglycerol + L-serine → CMP + H+ + phosphatidylserine (ditetradec-7-enoyl, n-C14:1) in the cytosol. Phosphatidylserine syntase (n-C14:1) (EC 2.7.8.8), encoded by ECP02994383_RS14720.
- H+ + phosphatidylserine (ditetradec-7-enoyl, n-C14:1) → CO2 + phosphatidylethanolamine (ditetradec-7-enoyl, n-C14:1) in the cytosol. Phosphatidylserine decarboxylase (n-C14:1) (EC 4.1.1.65), encoded by ECP02994383_RS09830.
- 1-tetradec-7-enoyl-sn-glycerol 3-phosphate + H2O → Glycerol 3-phosphate + H+ + tetradecenoate (n-C14:1) in the cytosol. Lysophospholipase L1 (2-acylglycerophosphotidate, n-C14:1) (EC 3.1.1.5), encoded by ECP02994383_RS21480.
- Glycerol 3-phosphate + Palmitoyl-ACP (n-C16:0ACP) → 1-hexadecanoyl-sn-glycerol 3-phosphate + acyl carrier protein in the cytosol. glycerol-3-phosphate acyltransferase (C16:0) (EC 2.3.1.15), encoded by ECP02994383_RS23115 or (ECP02994383_RS05835 and ECP02994383_RS17630).
- 1-hexadecanoyl-sn-glycerol 3-phosphate + Palmitoyl-CoA (n-C16:0CoA) → CoA + 1,2-dihexadecanoyl-sn-glycerol 3-phosphate in the cytosol. palmitoyl-1-acylglycerol-3-phosphate O-acyltransferase (EC 2.3.1.51), encoded by ECP02994383_RS17430.
- CTP + H+ + 1,2-dihexadecanoyl-sn-glycerol 3-phosphate → CDP-1,2-dihexadecanoylglycerol + Diphosphate in the cytosol. CDP-diacylglycerol synthetase (n-C16:0) (EC 2.7.7.41), encoded by ECP02994383_RS07630 or ECP02994383_RS00870.
- CDP-1,2-dihexadecanoylglycerol + H2O → CMP + 2 H+ + 1,2-dihexadecanoyl-sn-glycerol 3-phosphate in the cytosol. CDP-Diacylglycerol pyrophostatase (n-C16:0) (EC 3.6.1.26), encoded by ECP02994383_RS22185.
- CDP-1,2-dihexadecanoylglycerol + Glycerol 3-phosphate → CMP + H+ + Phosphatidylglycerophosphate (dihexadecanoyl, n-C16:0) in the cytosol. Phosphatidylglycerol synthase (n-C16:0) (EC 2.7.8.5), encoded by ECP02994383_RS07625 or ECP02994383_RS10755.
- H2O + Phosphatidylglycerophosphate (dihexadecanoyl, n-C16:0) → Phosphatidylglycerol (dihexadecanoyl, n-C16:0) + phosphate in the cytosol. phosphatidylglycerol phosphate phosphatase (n-C16:0) (EC 3.1.3.27), encoded by ECP02994383_RS02215 or ECP02994383_RS07110.
- CDP-1,2-dihexadecanoylglycerol + L-serine → CMP + H+ + phosphatidylserine (dihexadecanoyl, n-C16:0) in the cytosol. Phosphatidylserine syntase (n-C16:0) (EC 2.7.8.8), encoded by ECP02994383_RS14720.
- H+ + phosphatidylserine (dihexadecanoyl, n-C16:0) → CO2 + phosphatidylethanolamine (dihexadecanoyl, n-C16:0) in the cytosol. Phosphatidylserine decarboxylase (n-C16:0) (EC 4.1.1.65), encoded by ECP02994383_RS09830.
- 1-hexadecanoyl-sn-glycerol 3-phosphate + Palmitoyl-ACP (n-C16:0ACP) → acyl carrier protein + 1,2-dihexadecanoyl-sn-glycerol 3-phosphate in the cytosol. 1-hexadecanoyl-sn-glycerol 3-phosphate O-acyltransferase (n-C16:0) (EC 2.3.1.51), encoded by ECP02994383_RS17430.
- 1-hexadecanoyl-sn-glycerol 3-phosphate + H2O → Glycerol 3-phosphate + H+ + Hexadecanoate (n-C16:0) in the cytosol. Lysophospholipase L1 (2-acylglycerophosphotidate, n-C16:0) (EC 3.1.1.5), encoded by ECP02994383_RS21480.
- Glycerol 3-phosphate + cis-hexadec-9-enoyl-[acyl-carrier protein] (n-C16:1) → 1-hexadec-9-enoyl-sn-glycerol 3-phosphate + acyl carrier protein in the cytosol. glycerol-3-phosphate acyltransferase (C16:1) (EC 2.3.1.15), encoded by ECP02994383_RS23115 or (ECP02994383_RS17630 and ECP02994383_RS05835).
- 1-hexadec-9-enoyl-sn-glycerol 3-phosphate + cis-hexadec-9-enoyl-[acyl-carrier protein] (n-C16:1) → acyl carrier protein + 1,2-dihexadec-9-enoyl-sn-glycerol 3-phosphate in the cytosol. 1-hexadec-7-enoyl-sn-glycerol 3-phosphate O-acyltransferase (n-C16:1) (EC 2.3.1.51), encoded by ECP02994383_RS17430.
- CTP + H+ + 1,2-dihexadec-9-enoyl-sn-glycerol 3-phosphate → CDP-1,2-dihexadec-9-enoylglycerol + Diphosphate in the cytosol. CDP-diacylglycerol synthetase (n-C16:1) (EC 2.7.7.41), encoded by ECP02994383_RS07630 or ECP02994383_RS00870.
- CDP-1,2-dihexadec-9-enoylglycerol + H2O → CMP + 2 H+ + 1,2-dihexadec-9-enoyl-sn-glycerol 3-phosphate in the cytosol. CDP-Diacylglycerol pyrophostatase (n-C16:1) (EC 3.6.1.26), encoded by ECP02994383_RS22185.
- CDP-1,2-dihexadec-9-enoylglycerol + Glycerol 3-phosphate → CMP + H+ + Phosphatidylglycerophosphate (dihexadec-9-enoyl, n-C16:1) in the cytosol. Phosphatidylglycerol synthase (n-C16:1) (EC 2.7.8.5), encoded by ECP02994383_RS10755 or ECP02994383_RS07625.
- H2O + Phosphatidylglycerophosphate (dihexadec-9-enoyl, n-C16:1) → Phosphatidylglycerol (dihexadec-9-enoyl, n-C16:1) + phosphate in the cytosol. phosphatidylglycerol phosphate phosphatase (n-C16:1) (EC 3.1.3.27), encoded by ECP02994383_RS02215 or ECP02994383_RS07110.
- CDP-1,2-dihexadec-9-enoylglycerol + L-serine → CMP + H+ + phosphatidylserine (dihexadec-9-enoyl, n-C16:1) in the cytosol. Phosphatidylserine syntase (n-C16:1) (EC 2.7.8.8), encoded by ECP02994383_RS14720.
- H+ + phosphatidylserine (dihexadec-9-enoyl, n-C16:1) → CO2 + phosphatidylethanolamine (dihexadec-9enoyl, n-C16:1) in the cytosol. Phosphatidylserine decarboxylase (n-C16:1) (EC 4.1.1.65), encoded by ECP02994383_RS09830.
- 1-hexadec-9-enoyl-sn-glycerol 3-phosphate + H2O → Glycerol 3-phosphate + H+ + Hexadecenoate (n-C16:1) in the cytosol. Lysophospholipase L1 (2-acylglycerophosphotidate, n-C16:1) (EC 3.1.1.5), encoded by ECP02994383_RS21480.
- Glycerol 3-phosphate + Octadecanoyl-ACP (n-C18:0ACP) → 1-octadecanoyl-sn-glycerol 3-phosphate + acyl carrier protein in the cytosol. glycerol-3-phosphate acyltransferase (C18:0) (EC 2.3.1.15), encoded by ECP02994383_RS23115 or (ECP02994383_RS17630 and ECP02994383_RS05835).
- 1-octadecanoyl-sn-glycerol 3-phosphate + Stearoyl-CoA (n-C18:0CoA) → CoA + 1,2-dioctadecanoyl-sn-glycerol 3-phosphate in the cytosol. stearoyl-1-acylglycerol-3-phosphate O-acyltransferase (EC 2.3.1.51), encoded by ECP02994383_RS17430.
- CTP + H+ + 1,2-dioctadecanoyl-sn-glycerol 3-phosphate → CDP-1,2-dioctadecanoylglycerol + Diphosphate in the cytosol. CDP-diacylglycerol synthetase (n-C18:0) (EC 2.7.7.41), encoded by ECP02994383_RS00870 or ECP02994383_RS07630.
- CDP-1,2-dioctadecanoylglycerol + H2O → CMP + 2 H+ + 1,2-dioctadecanoyl-sn-glycerol 3-phosphate in the cytosol. CDP-Diacylglycerol pyrophostatase (n-C18:0) (EC 3.6.1.26), encoded by ECP02994383_RS22185.
- CDP-1,2-dioctadecanoylglycerol + Glycerol 3-phosphate → CMP + H+ + Phosphatidylglycerophosphate (dioctadecanoyl, n-C18:0) in the cytosol. Phosphatidylglycerol synthase (n-C18:0) (EC 2.7.8.5), encoded by ECP02994383_RS07625 or ECP02994383_RS10755.
- H2O + Phosphatidylglycerophosphate (dioctadecanoyl, n-C18:0) → Phosphatidylglycerol (dioctadecanoyl, n-C18:0) + phosphate in the cytosol. phosphatidylglycerol phosphate phosphatase (n-C18:0) (EC 3.1.3.27), encoded by ECP02994383_RS02215 or ECP02994383_RS07110.
- CDP-1,2-dioctadecanoylglycerol + L-serine → CMP + H+ + phosphatidylserine (dioctadecanoyl, n-C18:0) in the cytosol. Phosphatidylserine syntase (n-C18:0) (EC 2.7.8.8), encoded by ECP02994383_RS14720.
- H+ + phosphatidylserine (dioctadecanoyl, n-C18:0) → CO2 + phosphatidylethanolamine (dioctadecanoyl, n-C18:0) in the cytosol. Phosphatidylserine decarboxylase (n-C18:0) (EC 4.1.1.65), encoded by ECP02994383_RS09830.
- 1-octadecanoyl-sn-glycerol 3-phosphate + Octadecanoyl-ACP (n-C18:0ACP) → acyl carrier protein + 1,2-dioctadecanoyl-sn-glycerol 3-phosphate in the cytosol. 1-octadecanoyl-sn-glycerol 3-phosphate O-acyltransferase (n-C18:0) (EC 2.3.1.51), encoded by ECP02994383_RS17430.
- 1-octadecanoyl-sn-glycerol 3-phosphate + H2O → Glycerol 3-phosphate + H+ + octadecanoate (n-C18:0) in the cytosol. Lysophospholipase L1 (2-acylglycerophosphotidate, n-C18:0) (EC 3.1.1.5), encoded by ECP02994383_RS21480.
- Glycerol 3-phosphate + cis-octadec-11-enoyl-[acyl-carrier protein] (n-C18:1) → 1-octadec-11-enoyl-sn-glycerol 3-phosphate + acyl carrier protein in the cytosol. glycerol-3-phosphate acyltransferase (C18:1) (EC 2.3.1.15), encoded by ECP02994383_RS23115 or (ECP02994383_RS05835 and ECP02994383_RS17630).
- 1-octadec-11-enoyl-sn-glycerol 3-phosphate + cis-octadec-11-enoyl-[acyl-carrier protein] (n-C18:1) → acyl carrier protein + 1,2-dioctadec-11-enoyl-sn-glycerol 3-phosphate in the cytosol. 1-octadec-7-enoyl-sn-glycerol 3-phosphate O-acyltransferase (n-C18:1) (EC 2.3.1.51), encoded by ECP02994383_RS17430.
- CTP + H+ + 1,2-dioctadec-11-enoyl-sn-glycerol 3-phosphate → CDP-1,2-dioctadec-11-enoylglycerol + Diphosphate in the cytosol. CDP-diacylglycerol synthetase (n-C18:1) (EC 2.7.7.41), encoded by ECP02994383_RS07630 or ECP02994383_RS00870.
- CDP-1,2-dioctadec-11-enoylglycerol + H2O → CMP + 2 H+ + 1,2-dioctadec-11-enoyl-sn-glycerol 3-phosphate in the cytosol. CDP-Diacylglycerol pyrophostatase (n-C18:1) (EC 3.6.1.26), encoded by ECP02994383_RS22185.
- CDP-1,2-dioctadec-11-enoylglycerol + Glycerol 3-phosphate → CMP + H+ + Phosphatidylglycerophosphate (dioctadec-11-enoyl, n-C18:1) in the cytosol. Phosphatidylglycerol synthase (n-C18:1) (EC 2.7.8.5), encoded by ECP02994383_RS10755 or ECP02994383_RS07625.
- H2O + Phosphatidylglycerophosphate (dioctadec-11-enoyl, n-C18:1) → Phosphatidylglycerol (dioctadec-11-enoyl, n-C18:1) + phosphate in the cytosol. phosphatidylglycerol phosphate phosphatase (n-C18:1) (EC 3.1.3.27), encoded by ECP02994383_RS02215 or ECP02994383_RS07110.
- CDP-1,2-dioctadec-11-enoylglycerol + L-serine → CMP + H+ + phosphatidylserine (dioctadec-11-enoyl, n-C18:1) in the cytosol. Phosphatidylserine syntase (n-C18:1) (EC 2.7.8.8), encoded by ECP02994383_RS14720.
- H+ + phosphatidylserine (dioctadec-11-enoyl, n-C18:1) → CO2 + phosphatidylethanolamine (dioctadec-11-enoyl, n-C18:1) in the cytosol. Phosphatidylserine decarboxylase (n-C18:1) (EC 4.1.1.65), encoded by ECP02994383_RS09830.
- 1-octadec-11-enoyl-sn-glycerol 3-phosphate + H2O → Glycerol 3-phosphate + H+ + octadecenoate (n-C18:1) in the cytosol. Lysophospholipase L1 (2-acylglycerophosphotidate, n-C18:1) (EC 3.1.1.5), encoded by ECP02994383_RS21480.
- fa4coa,Anteiso-C15:0 CoA Anteisopentadecanoyl-CoA + Glycerol 3-phosphate + H+ → 1-anteisopentadecanoyl-sn-glycerol 3-phosphate (12-methyl-tetradecanoyl, anteiso-C15) + CoA in the cytosol. anteisopentadecanoyl-glycerol-3-phosphate O-acyltransferase (EC 2.3.1.15), encoded by ECP02994383_RS23115 or (ECP02994383_RS17630 and ECP02994383_RS05835).
- 1-anteisopentadecanoyl-sn-glycerol 3-phosphate (12-methyl-tetradecanoyl, anteiso-C15) + fa4coa,Anteiso-C15:0 CoA Anteisopentadecanoyl-CoA → CoA + H+ + 1,2-dianteisopentadecanoyl-sn-glycerol 3-phosphate (12-methyl-tetradecanoyl, anteiso-C15) in the cytosol. anteisopentadecanoyl-1-acylglycerol-3-phosphate O-acyltransferase (EC 2.3.1.51), encoded by ECP02994383_RS17430.
- CTP + H+ + 1,2-dianteisopentadecanoyl-sn-glycerol 3-phosphate (12-methyl-tetradecanoyl, anteiso-C15) → CDP-1,2-dianteisopentadecanoylglycerol (12-methyl-tetradecanoyl, anteiso-C15) + Diphosphate in the cytosol. anteisopentadecanoyl-phosphatidate cytidylyltransferase (EC 2.7.7.41), encoded by ECP02994383_RS00870 or ECP02994383_RS07630.
- CDP-1,2-dianteisopentadecanoylglycerol (12-methyl-tetradecanoyl, anteiso-C15) + Glycerol 3-phosphate → CMP + H+ + Phosphatidylglycerophosphate (12-methyl-tetradecanoyl, anteiso-C15) in the cytosol. anteisopentadecanoyl-CDPdiacylglycerolsn-glycerol-3-phosphate 3-phosphatidyltransferase (EC 2.7.8.5), encoded by ECP02994383_RS07625 or ECP02994383_RS10755.
- H2O + Phosphatidylglycerophosphate (12-methyl-tetradecanoyl, anteiso-C15) → Phosphatidylglycerol (12-methyl-tetradecanoyl, anteiso-C15) + phosphate in the cytosol. anteisopentadecanoyl-Phosphatidylglycerophosphate phosphohydrolase (EC 3.1.3.27), encoded by ECP02994383_RS02215 or ECP02994383_RS07110.
- CDP-1,2-dianteisopentadecanoylglycerol (12-methyl-tetradecanoyl, anteiso-C15) + L-serine → CMP + H+ + Phosphatidylserine (12-methyl-tetradecanoyl, anteiso-C15) in the cytosol. anteisopentadecanoyl-CDPdiacylglycerol-serine O-phosphatidyltransferase (EC 2.7.8.8), encoded by ECP02994383_RS14720.
- H+ + Phosphatidylserine (12-methyl-tetradecanoyl, anteiso-C15) → CO2 + Phosphatidylethanolamine (12-methyl-tetradecanoyl, anteiso-C15) in the cytosol. anteisopentadecanoyl-phosphatidylserine decarboxylase (EC 4.1.1.65), encoded by ECP02994383_RS09830.
- fa12coa,Anteiso-C17:0 CoA Anteisoheptadecanoyl-CoA + Glycerol 3-phosphate → 1-anteisoheptadecanoyl-sn-glycerol 3-phosphate (14-methyl-hexadecanoyl, anteiso-C17) + CoA in the cytosol. anteisoheptadecanoyl-glycerol-3-phosphate O-acyltransferase (EC 2.3.1.15), encoded by ECP02994383_RS23115 or (ECP02994383_RS17630 and ECP02994383_RS05835).
- 1-anteisoheptadecanoyl-sn-glycerol 3-phosphate (14-methyl-hexadecanoyl, anteiso-C17) + fa12coa,Anteiso-C17:0 CoA Anteisoheptadecanoyl-CoA → CoA + 1,2-dianteisoheptadecanoyl-sn-glycerol 3-phosphate (14-methyl-hexadecanoyl, anteiso-C17) in the cytosol. anteisoheptadecanoyl-1-acylglycerol-3-phosphate O-acyltransferase (EC 2.3.1.51), encoded by ECP02994383_RS17430.
- CTP + H+ + 1,2-dianteisoheptadecanoyl-sn-glycerol 3-phosphate (14-methyl-hexadecanoyl, anteiso-C17) → CDP-1,2-dianteisoheptadecanoylglycerol (14-methyl-hexadecanoyl, anteiso-C17) + Diphosphate in the cytosol. anteisoheptadecanoyl-phosphatidate cytidylyltransferase (EC 2.7.7.41), encoded by ECP02994383_RS07630 or ECP02994383_RS00870.